Histidine metabolism in Enterococcus faecalis DAPTO 516
Subsystem of AGORA2 Enterococcus faecalis DAPTO 516, a genome-scale metabolic model of Enterococcus faecalis DAPTO 516, version 2.01. It holds 4 reactions and 5 genes.

1. formimidoylglutamase, EC 3.5.3.8
   N-Formimidoyl-L-glutamate + H2O + H+ → Formamide + L-glutamate  (cytosol)
   Genes: HMPREF9493_RS10660

2. Histidase, EC 4.3.1.3
   L-histidine → Ammonium + Urocanate  (cytosol)
   Genes: WP_002390646.1

3. Imidazole Acetaldeyde Dehydrogenase, EC 1.2.1.3
   H2O + imidazole-4-acetaldehyde + NAD+ → 2 H+ + imidazol-4-ylacetate + NADH  (cytosol)
   Genes: WP_002361555.1 or WP_002357511.1

4. N-Formyl-L-aspartate amidohydrolase
   H2O + N-Formyl-L-aspartate ⇌ L-aspartate + Formate  (cytosol)
   Genes: HMPREF9493_RS13270